One subsystem of filtered-Reactions.tbl (DriesClose/Validation-PaRMMoSaHN), a genome-scale metabolic model of an organism or community that the file does not name: 6 reactions and 6 genes.

reaction | equation | compartment | EC | gene rule | PMID
ATP:L-aspartate 4-phosphotransferase | ATP + L-Aspartate <=> ADP + 4-Phospho-L-aspartate | cytosol | 2.7.2.4 | OCPOBL_13470 | -
L-Aspartate-4-semialdehyde:NADP+ oxidoreductase (phosphorylating) | Phosphate + NADP + L-Aspartate4-semialdehyde <=> H+ + NADPH + 4-Phospho-L-aspartate | cytosol | 1.2.1.11 | OCPOBL_04225 | -
O-phospho-L-homoserine phosphate-lyase (adding water;L-threonine-forming) | H2O + O-Phospho-L-homoserine <=> Phosphate + L-Threonine | cytosol | 4.2.3.1 | OCPOBL_09655 or OCPOBL_09735 | -
L-Homoserine:NAD+ oxidoreductase | H+ + NADH + L-Aspartate4-semialdehyde => NAD + L-Homoserine | cytosol | 1.1.1.3 | OCPOBL_11280 or OCPOBL_15560 | -
L-Homoserine:NADP+ oxidoreductase | H+ + NADPH + L-Aspartate4-semialdehyde => NADP + L-Homoserine | cytosol | 1.1.1.3 | OCPOBL_11280 or OCPOBL_15560 | -
O-Phospho-4-hydroxy-L-threonine phospho-lyase (adding water) | H2O + 4-(Phosphonooxy)-threonine <=> Phosphate + 4-Hydroxy-L-threonine | cytosol | 4.2.3.1 | OCPOBL_09655 or OCPOBL_09735 | -

Genes: OCPOBL_13470, OCPOBL_09655, OCPOBL_09735, OCPOBL_11280, OCPOBL_15560, OCPOBL_04225

Subsystem: THRBIOSYN-GS